1121333.3 (emmamglass/ProbioticsAndWomensHealth): Fatty acid biosynthesis
Organism: Thomasclavelia saccharogumia DSM 17460
35 reactions and 15 genes.
The model file names no subsystems; reactions are grouped by the subsystem or pathway that their identifiers have in BiGG, VMH, KEGG or MetaCyc, so a group may be only a fragment of its pathway.
Identifiers like fmo:C4N19_11830 are KEGG genes, often of other species, which seem to stand in for this genome's matching genes.

- CoA + Palmitate + ATP → PPi + AMP + Palmitoyl-CoA + H+ in the cytosol. Acyl-Coenzyme A Ligase (EC 6.2.1.3), encoded by fmo:C4N19_11830 or bgm:CAL15_20670.
- (R)-3-Hydroxyoctanoyl-[acyl-carrier protein] ⇌ (2E)-Octenoyl-[acp] + H2O in the cytosol. Fatty-Acid Synthase (EC 2.3.1.85, 2.3.1.86, 4.2.1.58), encoded by erm:EYR00_02495.
- NAD + Octanoyl-ACP ⇌ NADH + H+ + (2E)-Octenoyl-[acp] in the cytosol. Trans Oct-2-Enoyl-[Acp] Reductase (EC 1.3.1.9, 2.3.1.86), encoded by erm:EYR00_02470.
- D-3-Hydroxyhexanoyl-[acp] ⇌ (2E)-Hexenoyl-[acp] + H2O in the cytosol. Fatty-Acid Synthase (EC 2.3.1.85, 2.3.1.86, 4.2.1.58), encoded by erm:EYR00_02495.
- NAD + Hexanoyl-ACP ⇌ NADH + H+ + (2E)-Hexenoyl-[acp] in the cytosol. Trans Hex-2-Enoyl-[Acp]-Reductase (EC 1.3.1.9, 2.3.1.86), encoded by erm:EYR00_02470.
- (R)-3-Hydroxydecanoyl-[acyl-carrier protein] ⇌ (2E)-Decenoyl-[acp] + H2O + H+ in the cytosol. Fatty-Acid Synthase (EC 2.3.1.85, 2.3.1.86, 4.2.1.58), encoded by erm:EYR00_02495.
- NAD + Decanoyl-ACP ⇌ NADH + 2 H+ + (2E)-Decenoyl-[acp] in the cytosol. 2enoyl-acp reductase (c10:0) (EC 1.3.1.9, 2.3.1.86), encoded by erm:EYR00_02470.
- (R)-3-Hydroxybutanoyl-[acyl-carrier protein] ⇌ But-2-enoyl-[acyl-carrier protein] + H2O in the cytosol. Crotonoyl-[Acyl-Carrier-Protein] Hydratase (EC 4.2.1.58), encoded by erm:EYR00_02495.
- NAD + Butyryl-ACP ⇌ NADH + 2 H+ + But-2-enoyl-[acyl-carrier protein] in the cytosol. 2enoyl-acp reductase (c4:0) (EC 1.3.1.9, 2.3.1.86), encoded by erm:EYR00_02470.
- D-3-Hydroxydodecanoyl-[acp] ⇌ (2E)-Dodecenoyl-[acp] + H2O in the cytosol. Fatty-Acid Synthase (EC 2.3.1.85, 2.3.1.86, 4.2.1.58), encoded by erm:EYR00_02495.
- NAD + Dodecanoyl-ACP ⇌ NADH + 2 H+ + (2E)-Dodecenoyl-[acp] in the cytosol. Trans Dodec-2-Enoyl-[Acp] Reductase (EC 1.3.1.9, 2.3.1.86), encoded by erm:EYR00_02470.
- HMA ⇌ (2E)-Tetradecenoyl-[acp] + H2O in the cytosol. Fatty-Acid Synthase (EC 2.3.1.85, 2.3.1.86, 4.2.1.59), encoded by erm:EYR00_02495.
- NAD + Myristoyl-ACP ⇌ NADH + 2 H+ + (2E)-Tetradecenoyl-[acp] in the cytosol. C-acyltransferase(decarboxylating, oxoacyl- and enoyl-reducing) (EC 1.3.1.9, 2.3.1.86), encoded by erm:EYR00_02470.
- R-3-hydroxypalmitoyl-acyl-carrierprotein- + 2 H+ ⇌ (2E)-Hexadecenoyl-[acp] + H2O in the cytosol. Fatty-Acid Synthase (EC 2.3.1.85, 2.3.1.86, 4.2.1.61), encoded by erm:EYR00_02495.
- NAD + hexadecanoyl-acp ⇌ NADH + H+ + (2E)-Hexadecenoyl-[acp] in the cytosol. 2enoyl-acp reductase (c16:0) (EC 1.3.1.9, 2.3.1.86), encoded by erm:EYR00_02470.
- NADP + 2 H+ + R-3-hydroxypalmitoyl-acyl-carrierprotein- ⇌ 3-oxohexadecanoyl-acp + NADPH in the cytosol. (3R)-3-Hydroxypalmitoyl-[acyl-carrier-protein]:NADP+ oxidoreductase (EC 1.1.1.100, 2.3.1.85, 2.3.1.86), encoded by dwd:DSCW_59070 or tte:TTE1472 or erm:EYR00_02485.
- Myristoyl-ACP + Malonyl-acyl-carrierprotein- ⇌ CO2 + 3-oxohexadecanoyl-acp + ACP in the cytosol. 3-oxoacyl-[acyl-carrier-protein] synthase (EC 2.3.1.179, 2.3.1.180, 2.3.1.41), encoded by erm:EYR00_02490.
- Butyryl-ACP + Malonyl-acyl-carrierprotein- ⇌ ACP + CO2 + 3-Oxohexanoyl-[acp] in the cytosol. 3-oxo-hexanoyl-[acyl-carrier protein] synthase (EC 2.3.1.179, 2.3.1.180, 2.3.1.41), encoded by erm:EYR00_02490.
- NADP + D-3-Hydroxyhexanoyl-[acp] ⇌ 3-Oxohexanoyl-[acp] + NADPH in the cytosol. 3-Hydroxyhexanoyl-[Acyl-Carrier Protein] Reductase (EC 1.1.1.100, 2.3.1.85, 2.3.1.86), encoded by dwd:DSCW_59070 or tte:TTE1472 or erm:EYR00_02485.
- Octanoyl-ACP + Malonyl-acyl-carrierprotein- ⇌ CO2 + 3-oxodecanoyl-acp + ACP in the cytosol. 3-oxo-decanoyl-[acyl-carrier protein] synthase (EC 2.3.1.179, 2.3.1.180, 2.3.1.41), encoded by erm:EYR00_02490.
- NADP + (R)-3-Hydroxydecanoyl-[acyl-carrier protein] ⇌ 3-oxodecanoyl-acp + NADPH + H+ in the cytosol. (3R)-3-Hydroxydecanoyl-[acyl-carrier-protein]:NADP+ oxidoreductase (EC 1.1.1.100, 2.3.1.85, 2.3.1.86), encoded by dwd:DSCW_59070 or tte:TTE1472 or erm:EYR00_02485.
- Dodecanoyl-ACP + Malonyl-acyl-carrierprotein- ⇌ CO2 + 3-oxotetradecanoyl-acp + ACP in the cytosol. Beta-Ketoacyl-Acp Synthetase (EC 2.3.1.179, 2.3.1.180, 2.3.1.41), encoded by erm:EYR00_02490.
- NADP + HMA ⇌ 3-oxotetradecanoyl-acp + NADPH in the cytosol. 3-Oxo-Meristoyl-[Acyl-Carrier Protein] Reductase (EC 1.1.1.100, 2.3.1.85, 2.3.1.86), encoded by dwd:DSCW_59070 or tte:TTE1472 or erm:EYR00_02485.
- Hexanoyl-ACP + H+ + Malonyl-acyl-carrierprotein- ⇌ CO2 + 3-oxooctanoyl-acp + ACP in the cytosol. 3-oxo-octanoyl-[acyl-carrier protein] synthase (EC 2.3.1.179, 2.3.1.180, 2.3.1.41), encoded by erm:EYR00_02490.
- NADP + (R)-3-Hydroxyoctanoyl-[acyl-carrier protein] ⇌ 3-oxooctanoyl-acp + NADPH + H+ in the cytosol. (3R)-3-Hydroxyoctanoyl-[acyl-carrier-protein]:NADP+ oxidoreductase (EC 1.1.1.100, 2.3.1.85, 2.3.1.86), encoded by dwd:DSCW_59070 or tte:TTE1472 or erm:EYR00_02485.
- Acetyl-ACP + Malonyl-acyl-carrierprotein- ⇌ CO2 + Acetoacetyl-ACP + ACP in the cytosol. Acetoacetyl-[Acyl-Carrier Protein] Synthase (EC 2.3.1.179, 2.3.1.180, 2.3.1.41), encoded by erm:EYR00_02490.
- NADP + (R)-3-Hydroxybutanoyl-[acyl-carrier protein] ⇌ Acetoacetyl-ACP + NADPH in the cytosol. (3R)-3-Hydroxybutanoyl-[acyl-carrier protein]:NADP+ oxidoreductase (EC 1.1.1.100, 2.3.1.85, 2.3.1.86), encoded by dwd:DSCW_59070 or tte:TTE1472 or erm:EYR00_02485.
- Decanoyl-ACP + Malonyl-acyl-carrierprotein- ⇌ CO2 + 3-oxododecanoyl-acp + ACP in the cytosol. 3-oxo-dodecanoyl-[acyl-carrier protein] synthase (EC 2.3.1.179, 2.3.1.180, 2.3.1.41), encoded by erm:EYR00_02490.
- NADP + D-3-Hydroxydodecanoyl-[acp] ⇌ 3-oxododecanoyl-acp + NADPH in the cytosol. 3-Oxo-Dodecanoyl-[Acyl-Carrier Protein] Reductase (EC 1.1.1.100, 2.3.1.85, 2.3.1.86), encoded by dwd:DSCW_59070 or tte:TTE1472 or erm:EYR00_02485.
- hexadecanoyl-acp + H+ + Malonyl-acyl-carrierprotein- ⇌ 3-Oxostearoyl-[acp] + CO2 + ACP in the cytosol. 3-Oxoacyl-[Acyl-Carrier-Protein] Synthase Homolog (EC 2.3.1.-, 2.3.1.179, 2.3.1.41), encoded by erm:EYR00_02490.
- H+ + Malonyl-CoA + ACP ⇌ CoA + Malonyl-acyl-carrierprotein- in the cytosol. FabD (EC 2.3.1.39, 2.3.1.85, 2.3.1.86), encoded by erm:EYR00_02480.
- H2O + Octanoyl-ACP ⇌ octanoate + H+ + ACP in the cytosol. Fatty-Acyl-Acp Hydrolase (N-C8:0) (EC 3.1.2.-, 3.1.2.14), encoded by btht:H175_328p229 or erm:EYR00_01650.
- H2O + Decanoyl-ACP ⇌ Decanoate + H+ + ACP in the cytosol. Fatty-Acyl-Acp Hydrolase (N-C10:0) (EC 3.1.2.-, 3.1.2.14), encoded by btht:H175_328p229 or erm:EYR00_01650.
- H2O + Dodecanoyl-ACP ⇌ ddca + H+ + ACP in the cytosol. 3.1.2.21-RXN (EC 3.1.2.14), encoded by btht:H175_328p229 or erm:EYR00_01650.
- ATP + Acetyl-CoA + H2CO3 → Malonyl-CoA + ADP + Phosphate + H+ in the cytosol. ACCOACr (EC 6.4.1.2), encoded by erm:EYR00_02440 or erm:EYR00_02445 or erm:EYR00_02455 or erm:EYR00_02450.